Glutathione metabolism in Lactiplantibacillus plantarum
Subsystem of Lactobacillus plantarum strain RI-165 (Tjmoutinho/Lactobacillus), a genome-scale metabolic model of Lactiplantibacillus plantarum. It holds 5 reactions and 5 genes.
The model file names no subsystems; reactions are grouped by the subsystem or pathway that their identifiers have in BiGG, VMH, KEGG or MetaCyc, so a group may be only a fragment of its pathway.

1. L-cysteinylglycine dipeptidase (rxn00650_c), EC 3.4.11.1, 3.4.11.2, 3.4.11.23
   H2O + Cys-Gly <=> Glycine + L-Cysteine  (cytosol)
   Genes: 1590_._357_._peg_._602 or 1590_._357_._peg_._2491

2. gamma-L-Glutamyl-L-cysteine:glycine ligase (ADP-forming) (rxn00351_c), EC 6.3.2.3
   ATP + Glycine + gamma-Glutamylcysteine => ADP + Phosphate + GSH + H+  (cytosol)
   Genes: 1590_._357_._peg_._1262

3. Glutathione:hydrogen-peroxide oxidoreductase (rxn00205_c), EC 1.11.1.9
   H2O2 + 2 GSH => 2 H2O + Oxidized glutathione  (cytosol)
   Genes: 1590_._357_._peg_._571 or 1590_._357_._peg_._571

4. Thiosulfate:thiol sulfurtransferase (rxn06060_c), EC 2.8.1.3
   2 GSH + H2S2O3 <=> H+ + Sulfite + Oxidized glutathione + H2S  (cytosol)
   Genes: 1590_._357_._peg_._2308

5. L-Glutamate:L-cysteine gamma-ligase (ADP-forming) (rxn00646_c), EC 6.3.2.2
   ATP + L-Glutamate + L-Cysteine => ADP + Phosphate + H+ + gamma-Glutamylcysteine  (cytosol)
   Genes: 1590_._357_._peg_._1262